iNmo686_input (zoey-rw/soil_microbe_GEMs): Reactions with no subsystem
Organism: an organism or community that the file does not name
123 reactions and 176 genes.

1. D-Glucose-6-phosphate ketol-isomerase (rxn00558_c0), EC 5.3.1.9
   D-glucose-6-phosphate <-> D-fructose-6-phosphate  (cytosol)
   Genes: NITMOv2_RS01225

2. D-Mannose-6-phosphate ketol-isomerase (rxn00559_c0), EC 5.3.1.8
   D-mannose-6-phosphate <-> D-fructose-6-phosphate  (cytosol)
   Genes: NITMOv2_RS13245 or NITMOv2_RS03950

3. L-Histidinol:NAD+ oxidoreductase (rxn00859_c0), EC 1.1.1.23
   H2O + 2 NAD + L-Histidinol <-> 2 NADH + 3 H+ + L-Histidine  (cytosol)
   Genes: NITMOv2_RS03810

4. BiomassNsp (biomassNsp_wt_c0)
   0.000176558 10-Formyltetrahydrofolate + 0.000176558 5-Methyltetrahydrofolate + 0.000220698 Acetyl-CoA + 0.309251 L-Alanine + 0.000176558 S-Adenosyl-L-methionine + 0.32079 L-Arginine + 0.046369 L-Asparagine + 0.0847115 L-Aspartate + 535.019 ATP + 0.00396998 Ca2+ + 0.000176558 Chorismate + 0.00396998 Cl- + 0.0173663 cardiolipin tetrahexadecanoyl + 0.00482401 cardiolipin tetrahexadec-9-enoyl + 0.000132419 CoA + 0.00815119 core oligosaccharide lipid A + 0.0148342 CTP + 0.00264665 Cu2+ + 0.0759415 L-Cysteine + 0.00701036 dATP + 0.00925498 dCTP + 0.00925498 dGTP + 0.00701036 TTP + 0.000176558 FAD + 0.00595497 Fe2+ + 0.00595497 fe3 + 0.0437361 L-Glutamine + 0.0437361 L-Glutamate + 0.849005 Glycine + 1.29517 Glycogen + 0.000176558 GSH + 0.0238995 GTP + 530.4 H2O + 0.0388156 L-Histidine + 0.204418 L-Isoleucine + 0.148874 K+ + 0.318067 L-Leucine + 0.10899 L-Lysine + 2.47182e-05 Malonyl-CoA + 0.199549 L-Methionine + 0.00661663 Mg + 0.000176558 5-10-Methylenetetrahydrofolate + 0.00141247 NAD + 3.53117e-05 NADH + 8.82792e-05 NADP + 0.000264838 NADPH + 0.00992495 NH3 + 0.0895818 phosphatidylethanolamine dihexadecanoyl + 0.0214991 phosphatidylethanolamine dihexadec-9enoyl + 0.013019 Peptidoglycan polymer (n subunits) + 0.00597204 Phosphatidylglycerol dihexadecanoyl + 0.0723611 Phosphatidylglycerol dihexadec-9-enoyl + 0.23076 L-Phenylalanine + 0.000176558 Heme + 0.659433 L-Proline + 0.027803 Putrescine + 0.000176558 Pyridoxal phosphate + 0.000176558 Ubiquinol-8 + 0.000176558 Riboflavin + 0.306049 L-Serine + 0.000176558 Siroheme + 0.00330832 Sulfate + 0.00575758 Spermidine + 7.76857e-05 Succinyl-CoA + 0.000176558 Tetrahydrofolate + 0.000176558 TPP + 0.285184 L-Threonine + 0.0471361 L-Tryptophan + 0.0431579 L-Tyrosine + 5.53526e-05 Bactoprenyl diphosphate + 0.0160115 UTP + 0.384769 L-Valine + Protein biosynthesis + DNA replication + RNA transcription <-> 535 ADP + Biomass + 1.29517 glycogen(n-1) + 535 H+ + 0.013019 Peptidoglycan polymer (n-1 subunits) + 534.997 Phosphate + 0.106702 PPi  (cytosol)

5. cpd00155 phosphorylase (rxn05740_c0)
   Glucose-1-phosphate + glycogen(n-1) -> Phosphate + Glycogen  (cytosol)
   Genes: N_moscoviensis_SEED.CDS.5842 or N_moscoviensis_SEED.CDS.5841 or NITMOv2_RS08910

6. GLCS1 (rxn08615_c0), EC 2.4.1.21
   ADPglucose + glycogen(n-1) -> ADP + Glycogen  (cytosol)
   Genes: NITMOv2_RS15695

7. pentapeptide:peptidoglycan (rxn10199_c0)
   Undecaprenyl-diphospho-N-acetylmuramoyl--N-acetylglucosamine-L-ala-D-glu-meso-2-6-diaminopimeloyl-D-ala-D-ala + Peptidoglycan polymer (n-1 subunits) <-> Bactoprenyl diphosphate + Peptidoglycan polymer (n subunits)  (cytosol)
   Genes: NITMOv2_RS19885 or NITMOv2_RS18830

8. Cystathionine L-homocysteine-lyase (deaminating) (rxn00950_c0), EC 4.4.1.8
   H2O + Cystathionine <-> NH3 + Pyruvate + Homocysteine  (cytosol)
   Genes: unknown gene

9. 2-Acetolactate pyruvate-lyase (carboxylating) (rxn02185_c0), EC 2.2.1.6
   TPP + ALCTT <-> Pyruvate + 2-Hydroxyethyl-ThPP  (cytosol)
   Genes: NITMOv2_RS03920 and NITMOv2_RS03925

10. rxn05938 (rxn05938_c0), EC 1.2.7.1
   CO2 + Acetyl-CoA + H+ + Reducedferredoxin <-> CoA + Pyruvate + Oxidizedferredoxin  (cytosol)
   Genes: NITMOv2_RS03745 or NITMOv2_RS03750 or NITMOv2_RS18110 or NITMOv2_RS08780 or NITMOv2_RS03135 or NITMOv2_RS03155 or NITMOv2_RS08775 or NITMOv2_RS03755

11. pyruvate carboxylase (rxn11274_c0)
   H2O + ATP + CO2 + Pyruvate -> ADP + Phosphate + Oxaloacetate + 2 H+  (cytosol)
   Genes: unknown gene Closed in the default model.

12. (S)-2-Aceto-2-hydroxybutanoate pyruvate-lyase (carboxylating) (rxn03194_c0), EC 2.2.1.6
   2-Oxobutyrate + 2-Hydroxyethyl-ThPP <-> TPP + 2-Aceto-2-hydroxybutanoate  (cytosol)
   Genes: NITMOv2_RS03920 and NITMOv2_RS03925

13. citrate hydro-lyase (rxn00973_c0), EC 4.2.1.3
   Citrate <-> Isocitrate  (cytosol)
   Genes: NITMOv2_RS03200

14. FRDOr (rxn05937_c0), EC 1.18.1.2
   NADP + H+ + Reducedferredoxin -> NADPH + Oxidizedferredoxin  (cytosol)
   Genes: NITMOv2_RS09630 Closed in the default model.

15. Hydrogen:ferricytochrome-c3 oxidoreductase (rxn06557_c0), EC 1.12.2.1
   2 H2 + Ferricytochrome c3 <-> 4 H+ + Ferrocytochrome c3  (cytosol)
   Genes: NITMOv2_RS07510 and NITMOv2_RS07505

16. fumarate reductase (rxn08527_c0), EC 1.3.99.1
   Fumarate + Menaquinol 8 -> Succinate + Menaquinone 8  (cytosol)
   Genes: NITMOv2_RS21355 or NITMOv2_RS03215 or (NITMOv2_RS21350 and (NITMOv2_RS21355 or NITMOv2_RS03215))

17. O-Succinyl-L-homoserine succinate-lyase (adding cysteine) (rxn01816_c0), EC 2.5.1.48
   Succinate + H+ + Cystathionine <-> L-Cysteine + O-Succinyl-L-homoserine  (cytosol)
   Genes: unknown gene

18. THZPSN (rxn09310_c0)
   ATP + L-Tyrosine + L-Cysteine + 1-deoxy-D-xylulose5-phosphate -> H2O + CO2 + PPi + AMP + L-Alanine + 2 H+ + 4-Methyl-5--2-phosphoethyl-thiazole + 4-Hydroxy-benzylalcohol  (cytosol)
   Genes: (NITMOv2_RS11080 or NITMOv2_RS11060) and NITMOv2_RS04560 and NITMOv2_RS15860 and NITMOv2_RS16330

19. alpha-D-Hexose 1-phosphate 1,6-phosphomutase (rxn02379_c0), EC 5.4.2.2
   alpha-D-Hexose 1-phosphate <-> alpha-D-Hexose 6-phosphate  (cytosol)
   Genes: NITMOv2_RS09230

20. S-adenosyl-L-methionine:cobalt-factor-II C20-methyltransferase (rxn04046_c0), EC 2.1.1.151
   S-Adenosyl-L-methionine + 2 H+ + Cobalt-precorrin 2 -> S-Adenosyl-homocysteine + Cobalt-precorrin 3  (cytosol)
   Genes: NITMOv2_RS07320

21. precorrin-6Y C5,15-methyltransferase (decarboxylating) (rxn04051_c0), EC 2.1.1.132
   2 S-Adenosyl-L-methionine + Cobalt-precorrin 6B <-> CO2 + 2 S-Adenosyl-homocysteine + H+ + Cobalt-precorrin 8  (cytosol)
   Genes: unknown gene

22. CFAS160E (rxn08206_c0), EC 2.1.1.79
   2 S-Adenosyl-L-methionine + phosphatidylethanolamine dihexadec-9enoyl <-> 2 S-Adenosyl-homocysteine + 3 H+ + cyclopropane phosphatidylethanolamine dihexadec-9,10-cyclo-anoyl  (cytosol)
   Genes: NITMOv2_RS20245 and NITMOv2_RS20250

23. CFAS160G (rxn08207_c0), EC 2.1.1.79
   2 S-Adenosyl-L-methionine + Phosphatidylglycerol dihexadec-9-enoyl <-> 2 S-Adenosyl-homocysteine + 2 H+ + cyclopropane phosphatidylglycerol dihexadec-9,10-cyclo-anoyl  (cytosol)
   Genes: NITMOv2_RS20245 and NITMOv2_RS20250

24. CFAS180E (rxn08208_c0), EC 2.1.1.79
   2 S-Adenosyl-L-methionine + phosphatidylethanolamine dioctadec-11-enoyl <-> 2 S-Adenosyl-homocysteine + 3 H+ + cyclopropane phosphatidylethanolamine dioctadec-11,12-cyclo-anoyl  (cytosol)
   Genes: NITMOv2_RS20245 and NITMOv2_RS20250

25. CFAS180G (rxn08209_c0), EC 2.1.1.79
   2 S-Adenosyl-L-methionine + Phosphatidylglycerol dioctadec-11-enoyl <-> 2 S-Adenosyl-homocysteine + 2 H+ + cyclopropane phosphatidylglycerol dioctadec-11,12-cyclo-anoyl  (cytosol)
   Genes: NITMOv2_RS20245 and NITMOv2_RS20250

26. Acetyl-CoA:carbon-dioxide ligase (ADP-forming) (rxn06673_c0), EC 6.4.1.2
   Acetyl-CoA + Carboxybiotin-carboxyl-carrier protein -> Malonyl-CoA + Holo-[carboxylase]  (cytosol)
   Genes: NITMOv2_RS09415 and NITMOv2_RS06625

27. 10-Formyltetrahydrofolyl L-glutamate:L-glutamate gamma-ligase (rxn06882_c0), EC 6.3.2.17
   ADP + Phosphate + H+ + 10-Formyl-THF-polyglutamate -> ATP + L-Glutamate + 10-Formyl-THF-L-glutamate  (cytosol)
   Genes: unknown gene

28. 10-Formyltetrahydrofolate:L-glutamate ligase (ADP-forming) (rxn01210_c0), EC 6.3.2.12, 6.3.2.17
   ATP + L-Glutamate + 10-Formyltetrahydrofolate -> ADP + Phosphate + H+ + 10-Formyl-THF-L-glutamate  (cytosol)
   Genes: (NITMOv2_RS06630 or NITMOv2_RS13645 or NITMOv2_RS15070) and (NITMOv2_RS13645 or NITMOv2_RS15070 or NITMOv2_RS06630)

29. AMALT4 (rxn08129_c0), EC 2.4.1.25
   Maltose + Maltohexaose <-> D-Glucose + Maltoheptaose  (cytosol)
   Genes: NITMOv2_RS05390

30. GLUK (rxn09502_c0)
   ATP + D-Glucose -> ADP + H+ + beta-D-Glucose 6-phosphate  (cytosol)
   Genes: NITMOv2_RS18875

31. DASYN120 (rxn08306_c0), EC 2.7.7.41
   CTP + 1,2-didodecanoyl-sn-glycerol 3-phosphate -> PPi + H+ + CDP-1,2-didodecanoylglycerol  (cytosol)
   Genes: NITMOv2_RS06480 or NITMOv2_RS04955

32. PGSA120 (rxn09108_c0), EC 2.7.8.5
   Glycerol-3-phosphate + CDP-1,2-didodecanoylglycerol -> CMP + Phosphatidylglycerophosphate didodecanoyl  (cytosol)
   Genes: NITMOv2_RS04960 or NITMOv2_RS15155 or NITMOv2_RS02935

33. PGPP120pp (rxn09101_c0), EC 3.1.3.27
   H2O + Phosphatidylglycerophosphate didodecanoyl -> Phosphate + H+ + Phosphatidylglycerol didodecanoyl  (cytosol)
   Genes: unknown gene

34. CLPNS120pp (rxn08226_c0)
   2 Phosphatidylglycerol didodecanoyl -> Glycerol + cardiolipin tetradodecanoyl  (cytosol)
   Genes: NITMOv2_RS09240

35. PSSA120 (rxn09205_c0), EC 2.7.8.8
   L-Serine + CDP-1,2-didodecanoylglycerol -> CMP + 2 H+ + phosphatidylserine didodecanoyl  (cytosol)
   Genes: NITMOv2_RS03940

36. Phosphatidylserine decarboxylase (n-C12:0) (rxn09197_c0), EC 4.1.1.65
   2 H+ + phosphatidylserine didodecanoyl -> CO2 + phosphatidylethanolamine didodecanoyl  (cytosol)
   Genes: NITMOv2_RS03935

37. GALM2pp (rxn08582_c0), EC 5.1.3.3
   beta D-Galactose <-> Galactose  (cytosol)
   Genes: N_moscoviensis_SEED.CDS.880

38. HEPK1 (rxn08708_c0)
   ATP + heptosyl-heptosyl-kdo2-lipidA -> ADP + 4 H+ + phospho-heptosyl-heptosyl-kdo2-lipidA  (cytosol)
   Genes: unknown gene

39. HEPT3 (rxn08712_c0)
   ADP-L-glycero-D-manno-heptose + phospho-heptosyl-heptosyl-kdo2-lipidA <-> ADP + heptosyl-phospho-heptosyl-heptosyl-kdo2-lipidA  (cytosol)
   Genes: unknown gene

40. HEPK2 (rxn08709_c0)
   ATP + heptosyl-phospho-heptosyl-heptosyl-kdo2-lipidA -> ADP + H+ + phospho-heptosyl-phospho-heptosyl-heptosyl-kdo2-lipidA  (cytosol)
   Genes: unknown gene

41. MOAT3C (rxn08954_c0)
   CMP-KDO + phospho-heptosyl-phospho-heptosyl-heptosyl-kdo2-lipidA -> CMP + H+ + kdo-phospho-heptosyl-phospho-heptosyl-heptosyl-kdo2-lipidA  (cytosol)
   Genes: unknown gene

42. RHAT1 (rxn09225_c0)
   4 H+ + dTDP-rhamnose + kdo-phospho-heptosyl-phospho-heptosyl-heptosyl-kdo2-lipidA <-> dTDP + inner core oligosaccharide lipid A  (cytosol)
   Genes: unknown gene

43. GLCTR1 (rxn08618_c0)
   UDP-glucose + inner core oligosaccharide lipid A -> UDP + 4 H+ + glucosyl-inner core oligosaccharide lipid A  (cytosol)
   Genes: unknown gene

44. GALT1 (rxn08583_c0)
   UDP-glucose + glucosyl-inner core oligosaccharide lipid A <-> UDP + galactosyl-glucosyl-inner core oligosaccharide lipid A  (cytosol)
   Genes: unknown gene

45. GLCTR2 (rxn08619_c0)
   UDP-glucose + galactosyl-glucosyl-inner core oligosaccharide lipid A <-> UDP + glucosyl-galactosyl-glucosyl-inner core oligosaccharide lipid A  (cytosol)
   Genes: unknown gene

46. GLCTR3 (rxn08620_c0)
   UDP-glucose + glucosyl-galactosyl-glucosyl-inner core oligosaccharide lipid A <-> UDP + glucosyl-glucosyl-galactosyl-glucosyl-inner core oligosaccharide lipid A  (cytosol)
   Genes: unknown gene

47. HEPT4 (rxn08713_c0)
   ADP-L-glycero-D-manno-heptose + glucosyl-glucosyl-galactosyl-glucosyl-inner core oligosaccharide lipid A <-> ADP + core oligosaccharide lipid A  (cytosol)
   Genes: unknown gene

48. PPPGO3 (rxn09180_c0), EC 1.3.3.4
   3 Fumarate + ProtoporphyrinogenIX -> 3 Succinate + Protoporphyrin  (cytosol)
   Genes: unknown gene

49. AMPMS (rxn10095_c0)
   H2O + AIR -> 2 Formate + 5 H+ + 4-Amino-5-phosphomethyl-2-methylpyrimidine  (cytosol)
   Genes: NITMOv2_RS04360

50. 4-(phosphonooxy)threonine:NAD oxidoreductase (rxn11663_c0), EC 1.1.1.262
   NAD + 4-(Phosphonooxy)-threonine -> NADH + CO2 + 3-Amino-2-oxopropyl phosphate  (cytosol)
   Genes: NITMOv2_RS02215

51. Ferredoxin:NADP+ oxidoreductase (rxn14159_c0), EC 1.18.1.2
   NADP + H+ + 2 Reducedferredoxin -> NADPH + 2 Oxidizedferredoxin  (cytosol)
   Genes: NITMOv2_RS09630 or NITMOv2_RS19035 Closed in the default model.

52. 2-Acetolactate methylmutase (rxn02187_c0), EC 5.4.99.3
   ALCTT <-> 2-Oxo-3-hydroxyisovalerate  (cytosol)
   Genes: NITMOv2_RS03930

53. Fatty acid biosynthesis (n-C14:0) (rxn10097_c0)
   12 NADPH + 12 H+ + Acetoacetyl-ACP + 5 Malonyl-acyl-carrierprotein- -> 6 H2O + 12 NADP + 5 CO2 + Myristoyl-ACP + 5 ACP  (cytosol)
   Genes: unknown gene

54. AGPAT140 (rxn08084_c0), EC 2.3.1.51
   H+ + Myristoyl-ACP + 1-tetradecanoyl-sn-glycerol 3-phosphate <-> ACP + 1,2-ditetradecanoyl-sn-glycerol 3-phosphate  (cytosol)
   Genes: NITMOv2_RS04950 or NITMOv2_RS01605

55. AGPAT120 (rxn08083_c0), EC 2.3.1.51
   ACP + 1,2-didodecanoyl-sn-glycerol 3-phosphate -> H+ + Dodecanoyl-ACP + 1-dodecanoyl-sn-glycerol 3-phosphate  (cytosol)
   Genes: NITMOv2_RS04950 or NITMOv2_RS01605

56. glycerol-3-phosphate acyltransferase (C12:0) (rxn08546_c0), EC 2.3.1.15
   Glycerol-3-phosphate + Dodecanoyl-ACP -> ACP + 1-dodecanoyl-sn-glycerol 3-phosphate  (cytosol)
   Genes: NITMOv2_RS15150 and NITMOv2_RS03030

57. AGPAT141 (rxn08085_c0), EC 2.3.1.51
   H+ + Tetradecenoyl-ACP + 1-tetradec-7-enoyl-sn-glycerol 3-phosphate <-> ACP + 1,2-ditetradec-7-enoyl-sn-glycerol 3-phosphate  (cytosol)
   Genes: NITMOv2_RS01605 or NITMOv2_RS04950

58. AGPAT160 (rxn08086_c0), EC 2.3.1.51
   H+ + Palmitoyl-ACP + 1-hexadecanoyl-sn-glycerol 3-phosphate <-> ACP + 1,2-dihexadecanoyl-sn-glycerol 3-phosphate  (cytosol)
   Genes: NITMOv2_RS04950 or NITMOv2_RS01605

59. AGPAT161 (rxn08087_c0), EC 2.3.1.51
   H+ + Hexadecenoyl-ACP + 1-hexadec-9-enoyl-sn-glycerol 3-phosphate <-> ACP + 1,2-dihexadec-9-enoyl-sn-glycerol 3-phosphate  (cytosol)
   Genes: NITMOv2_RS04950 or NITMOv2_RS01605

60. AGPAT180 (rxn08088_c0), EC 2.3.1.51
   2 H+ + Octadecanoyl-ACP + 1-octadecanoyl-sn-glycerol 3-phosphate <-> ACP + 1,2-dioctadecanoyl-sn-glycerol 3-phosphate  (cytosol)
   Genes: NITMOv2_RS04950 or NITMOv2_RS01605

61. AGPAT181 (rxn08089_c0), EC 2.3.1.51
   H+ + Octadecenoyl-ACP + 1-octadec-11-enoyl-sn-glycerol 3-phosphate <-> ACP + 1,2-dioctadec-11-enoyl-sn-glycerol 3-phosphate  (cytosol)
   Genes: NITMOv2_RS04950 or NITMOv2_RS01605

62. FA141ACPHi (rxn08435_c0), EC 3.1.2.14
   H2O + Tetradecenoyl-ACP <-> ACP + tetradecenoate  (cytosol)
   Genes: NITMOv2_RS21230

63. FA161ACPHi (rxn08437_c0), EC 3.1.2.14
   H2O + Hexadecenoyl-ACP <-> ACP + hexadecenoate  (cytosol)
   Genes: NITMOv2_RS21230

64. glycerol-3-phosphate acyltransferase (C14:0) (rxn08547_c0), EC 2.3.1.15
   Glycerol-3-phosphate + Myristoyl-ACP <-> ACP + 1-tetradecanoyl-sn-glycerol 3-phosphate  (cytosol)
   Genes: NITMOv2_RS03030 and NITMOv2_RS15150

65. glycerol-3-phosphate acyltransferase (C14:1) (rxn08548_c0), EC 2.3.1.15
   2 H+ + Glycerol-3-phosphate + Tetradecenoyl-ACP <-> ACP + 1-tetradec-7-enoyl-sn-glycerol 3-phosphate  (cytosol)
   Genes: NITMOv2_RS03030 and NITMOv2_RS15150

66. glycerol-3-phosphate acyltransferase (C16:0) (rxn08549_c0), EC 2.3.1.15
   2 H+ + Glycerol-3-phosphate + Palmitoyl-ACP <-> ACP + 1-hexadecanoyl-sn-glycerol 3-phosphate  (cytosol)
   Genes: NITMOv2_RS03030 and NITMOv2_RS15150

67. glycerol-3-phosphate acyltransferase (C16:1) (rxn08550_c0), EC 2.3.1.15
   2 H+ + Glycerol-3-phosphate + Hexadecenoyl-ACP <-> ACP + 1-hexadec-9-enoyl-sn-glycerol 3-phosphate  (cytosol)
   Genes: NITMOv2_RS15150 and NITMOv2_RS03030

68. glycerol-3-phosphate acyltransferase (C18:1) (rxn08552_c0), EC 2.3.1.15
   2 H+ + Glycerol-3-phosphate + Octadecenoyl-ACP <-> ACP + 1-octadec-11-enoyl-sn-glycerol 3-phosphate  (cytosol)
   Genes: NITMOv2_RS03030 and NITMOv2_RS15150

69. DASYN181 (rxn08312_c0), EC 2.7.7.41
   CTP + 1,2-dioctadec-11-enoyl-sn-glycerol 3-phosphate -> PPi + H+ + CDP-1,2-dioctadec-11-enoylglycerol  (cytosol)
   Genes: NITMOv2_RS04955 or NITMOv2_RS06480

70. PGSA181 (rxn09114_c0), EC 2.7.8.5
   Glycerol-3-phosphate + CDP-1,2-dioctadec-11-enoylglycerol -> CMP + Phosphatidylglycerophosphate dioctadec-11-enoyl  (cytosol)
   Genes: NITMOv2_RS04960 or NITMOv2_RS15155 or NITMOv2_RS02935

71. PGPP181pp (rxn09107_c0), EC 3.1.3.27
   H2O + Phosphatidylglycerophosphate dioctadec-11-enoyl -> Phosphate + H+ + Phosphatidylglycerol dioctadec-11-enoyl  (cytosol)
   Genes: unknown gene

72. CLPNS181pp (rxn08232_c0)
   2 Phosphatidylglycerol dioctadec-11-enoyl -> Glycerol + cardiolipin tetraoctadec-11-enoyl  (cytosol)
   Genes: NITMOv2_RS09265

73. PSSA181 (rxn09211_c0), EC 2.7.8.8
   L-Serine + CDP-1,2-dioctadec-11-enoylglycerol -> CMP + 2 H+ + phosphatidylserine dioctadec-11-enoyl  (cytosol)
   Genes: NITMOv2_RS03940

74. Phosphatidylserine decarboxylase (n-C18:1) (rxn09203_c0), EC 4.1.1.65
   2 H+ + phosphatidylserine dioctadec-11-enoyl -> CO2 + phosphatidylethanolamine dioctadec-11-enoyl  (cytosol)
   Genes: NITMOv2_RS03935

75. DASYN180 (rxn08311_c0), EC 2.7.7.41
   CTP + 1,2-dioctadecanoyl-sn-glycerol 3-phosphate <-> PPi + H+ + CDP-1,2-dioctadecanoylglycerol  (cytosol)
   Genes: NITMOv2_RS04955 or NITMOv2_RS06480

76. PGSA180 (rxn09113_c0), EC 2.7.8.5
   Glycerol-3-phosphate + CDP-1,2-dioctadecanoylglycerol <-> CMP + Phosphatidylglycerophosphate dioctadecanoyl  (cytosol)
   Genes: NITMOv2_RS02935 or NITMOv2_RS15155 or NITMOv2_RS04960

77. PGPP180pp (rxn09106_c0), EC 3.1.3.27
   H2O + Phosphatidylglycerophosphate dioctadecanoyl -> Phosphate + H+ + Phosphatidylglycerol dioctadecanoyl  (cytosol)
   Genes: unknown gene

78. CLPNS180pp (rxn08231_c0)
   2 Phosphatidylglycerol dioctadecanoyl -> Glycerol + cardiolipin tetraoctadecanoyl  (cytosol)
   Genes: NITMOv2_RS09260

79. PSSA180 (rxn09210_c0), EC 2.7.8.8
   L-Serine + CDP-1,2-dioctadecanoylglycerol <-> CMP + 2 H+ + phosphatidylserine dioctadecanoyl  (cytosol)
   Genes: NITMOv2_RS03940

80. Phosphatidylserine decarboxylase (n-C18:0) (rxn09202_c0), EC 4.1.1.65
   2 H+ + phosphatidylserine dioctadecanoyl -> CO2 + phosphatidylethanolamine dioctadecanoyl  (cytosol)
   Genes: NITMOv2_RS03935

81. DASYN161 (rxn08310_c0), EC 2.7.7.41
   CTP + 1,2-dihexadec-9-enoyl-sn-glycerol 3-phosphate -> PPi + H+ + CDP-1,2-dihexadec-9-enoylglycerol  (cytosol)
   Genes: NITMOv2_RS04955 or NITMOv2_RS06480

82. PGSA161 (rxn09112_c0), EC 2.7.8.5
   Glycerol-3-phosphate + CDP-1,2-dihexadec-9-enoylglycerol -> CMP + Phosphatidylglycerophosphate dihexadec-9-enoyl  (cytosol)
   Genes: NITMOv2_RS04960 or NITMOv2_RS15155 or NITMOv2_RS02935

83. PGPP161pp (rxn09105_c0), EC 3.1.3.27
   H2O + Phosphatidylglycerophosphate dihexadec-9-enoyl -> Phosphate + H+ + Phosphatidylglycerol dihexadec-9-enoyl  (cytosol)
   Genes: unknown gene

84. CLPNS161pp (rxn08230_c0)
   2 Phosphatidylglycerol dihexadec-9-enoyl -> Glycerol + cardiolipin tetrahexadec-9-enoyl  (cytosol)
   Genes: NITMOv2_RS09255

85. PSSA161 (rxn09209_c0), EC 2.7.8.8
   L-Serine + CDP-1,2-dihexadec-9-enoylglycerol -> CMP + 2 H+ + phosphatidylserine dihexadec-9-enoyl  (cytosol)
   Genes: NITMOv2_RS03940

86. Phosphatidylserine decarboxylase (n-C16:1) (rxn09201_c0), EC 4.1.1.65
   2 H+ + phosphatidylserine dihexadec-9-enoyl -> CO2 + phosphatidylethanolamine dihexadec-9enoyl  (cytosol)
   Genes: NITMOv2_RS03935

87. DASYN160 (rxn08309_c0), EC 2.7.7.41
   CTP + 1,2-dihexadecanoyl-sn-glycerol 3-phosphate -> PPi + H+ + CDP-1,2-dihexadecanoylglycerol  (cytosol)
   Genes: NITMOv2_RS06480 or NITMOv2_RS04955

88. PGSA160 (rxn09111_c0), EC 2.7.8.5
   Glycerol-3-phosphate + CDP-1,2-dihexadecanoylglycerol -> CMP + Phosphatidylglycerophosphate dihexadecanoyl  (cytosol)
   Genes: NITMOv2_RS04960 or NITMOv2_RS02935 or NITMOv2_RS15155

89. PGPP160pp (rxn09104_c0), EC 3.1.3.27
   H2O + Phosphatidylglycerophosphate dihexadecanoyl -> Phosphate + H+ + Phosphatidylglycerol dihexadecanoyl  (cytosol)
   Genes: unknown gene

90. CLPNS160pp (rxn08229_c0)
   2 Phosphatidylglycerol dihexadecanoyl -> Glycerol + cardiolipin tetrahexadecanoyl  (cytosol)
   Genes: NITMOv2_RS09250

91. PSSA160 (rxn09208_c0), EC 2.7.8.8
   L-Serine + CDP-1,2-dihexadecanoylglycerol -> CMP + 2 H+ + phosphatidylserine dihexadecanoyl  (cytosol)
   Genes: NITMOv2_RS03940

92. Phosphatidylserine decarboxylase (n-C16:0) (rxn09200_c0), EC 4.1.1.65
   2 H+ + phosphatidylserine dihexadecanoyl -> CO2 + phosphatidylethanolamine dihexadecanoyl  (cytosol)
   Genes: NITMOv2_RS03935

93. DASYN141 (rxn08308_c0), EC 2.7.7.41
   CTP + 1,2-ditetradec-7-enoyl-sn-glycerol 3-phosphate -> PPi + H+ + CDP-1,2-ditetradec-7-enoylglycerol  (cytosol)
   Genes: NITMOv2_RS06480 or NITMOv2_RS04955

94. PGSA141 (rxn09110_c0), EC 2.7.8.5
   Glycerol-3-phosphate + CDP-1,2-ditetradec-7-enoylglycerol -> CMP + Phosphatidylglycerophosphate ditetradec-7-enoyl  (cytosol)
   Genes: NITMOv2_RS15155 or NITMOv2_RS02935 or NITMOv2_RS04960

95. PGPP141pp (rxn09103_c0), EC 3.1.3.27
   H2O + Phosphatidylglycerophosphate ditetradec-7-enoyl -> Phosphate + H+ + Phosphatidylglycerol ditetradec-7-enoyl  (cytosol)
   Genes: unknown gene

96. CLPNS141pp (rxn08228_c0)
   2 Phosphatidylglycerol ditetradec-7-enoyl -> Glycerol + cardiolipin tetratetradec-7-enoyl  (cytosol)
   Genes: N_moscoviensis_SEED.CDS.6605

97. PSSA141 (rxn09207_c0), EC 2.7.8.8
   L-Serine + CDP-1,2-ditetradec-7-enoylglycerol -> CMP + 2 H+ + phosphatidylserine ditetradec-7-enoyl  (cytosol)
   Genes: NITMOv2_RS03940

98. Phosphatidylserine decarboxylase (n-C14:1) (rxn09199_c0), EC 4.1.1.65
   2 H+ + phosphatidylserine ditetradec-7-enoyl -> CO2 + phosphatidylethanolamine ditetradec-7-enoyl  (cytosol)
   Genes: NITMOv2_RS03935

99. 3-hydroxy-myristoyl-ACP synthesis (rxn10100_c0)
   NADPH + Dodecanoyl-ACP + Malonyl-acyl-carrierprotein- -> NADP + CO2 + HMA + ACP  (cytosol)
   Genes: unknown gene

100. DASYN140 (rxn08307_c0), EC 2.7.7.41
   CTP + 1,2-ditetradecanoyl-sn-glycerol 3-phosphate -> PPi + H+ + CDP-1,2-ditetradecanoylglycerol  (cytosol)
   Genes: NITMOv2_RS04955 or NITMOv2_RS06480

101. PGSA140 (rxn09109_c0), EC 2.7.8.5
   Glycerol-3-phosphate + CDP-1,2-ditetradecanoylglycerol -> CMP + Phosphatidylglycerophosphate ditetradecanoyl  (cytosol)
   Genes: NITMOv2_RS15155 or NITMOv2_RS02935 or NITMOv2_RS04960

102. PGPP140pp (rxn09102_c0), EC 3.1.3.27
   H2O + Phosphatidylglycerophosphate ditetradecanoyl -> Phosphate + H+ + Phosphatidylglycerol ditetradecanoyl  (cytosol)
   Genes: unknown gene

103. CLPNS140pp (rxn08227_c0)
   2 Phosphatidylglycerol ditetradecanoyl -> Glycerol + cardiolipin tetratetradecanoyl  (cytosol)
   Genes: NITMOv2_RS09245

104. PSSA140 (rxn09206_c0), EC 2.7.8.8
   L-Serine + CDP-1,2-ditetradecanoylglycerol -> CMP + 2 H+ + phosphatidylserine ditetradecanoyl  (cytosol)
   Genes: NITMOv2_RS03940

105. Phosphatidylserine decarboxylase (n-C14:0) (rxn09198_c0), EC 4.1.1.65
   2 H+ + phosphatidylserine ditetradecanoyl -> CO2 + phosphatidylethanolamine ditetradecanoyl  (cytosol)
   Genes: NITMOv2_RS03935

106. Fatty acid biosynthesis (n-C12:0) (rxn10098_c0)
   10 NADPH + 10 H+ + Acetoacetyl-ACP + 4 Malonyl-acyl-carrierprotein- -> 5 H2O + 10 NADP + 4 CO2 + Dodecanoyl-ACP + 4 ACP  (cytosol)
   Genes: unknown gene

107. Fatty acid biosynthesis (n-C16:0) (rxn10099_c0)
   14 NADPH + 13 H+ + Acetoacetyl-ACP + 6 Malonyl-acyl-carrierprotein- -> 7 H2O + 14 NADP + 6 CO2 + 6 ACP + Palmitoyl-ACP  (cytosol)
   Genes: unknown gene

108. Fatty acid biosynthesis (n-C18:1) (rxn10101_c0)
   15 NADPH + 14 H+ + Acetoacetyl-ACP + 7 Malonyl-acyl-carrierprotein- -> 8 H2O + 15 NADP + 7 CO2 + 7 ACP + Octadecenoyl-ACP  (cytosol)
   Genes: unknown gene

109. Fatty acid biosynthesis (n-C14:1) (rxn10102_c0)
   11 NADPH + 10 H+ + Acetoacetyl-ACP + 5 Malonyl-acyl-carrierprotein- -> 6 H2O + 11 NADP + 5 CO2 + 5 ACP + Tetradecenoyl-ACP  (cytosol)
   Genes: unknown gene

110. Fatty acid biosynthesis (n-C16:1) (rxn10103_c0)
   13 NADPH + 12 H+ + Acetoacetyl-ACP + 6 Malonyl-acyl-carrierprotein- -> 7 H2O + 13 NADP + 6 CO2 + 6 ACP + Hexadecenoyl-ACP  (cytosol)
   Genes: unknown gene

111. C180SN (rxn10954_c0)
   16 NADPH + 15 H+ + Acetoacetyl-ACP + 7 Malonyl-acyl-carrierprotein- -> 8 H2O + 16 NADP + 7 CO2 + 7 ACP + Octadecanoyl-ACP  (cytosol)
   Genes: unknown gene

112. glycerol-3-phosphate acyltransferase (C18:0) (rxn08551_c0), EC 2.3.1.15
   H+ + Glycerol-3-phosphate + Octadecanoyl-ACP -> ACP + 1-octadecanoyl-sn-glycerol 3-phosphate  (cytosol)
   Genes: NITMOv2_RS15150 and NITMOv2_RS03030

113. Protein biosynthesis (rxn13782_c0)
   <-> Protein biosynthesis  (cytosol)
   Genes: NITMOv2_RS05740 and NITMOv2_RS04495 and NITMOv2_RS08155 and NITMOv2_RS05580 and NITMOv2_RS05670 and NITMOv2_RS19835 and NITMOv2_RS03025 and NITMOv2_RS05665 and NITMOv2_RS14635 and NITMOv2_RS05645 and NITMOv2_RS05730 and NITMOv2_RS05695 and NITMOv2_RS00525 and NITMOv2_RS05600 and NITMOv2_RS20590 and NITMOv2_RS08060 and NITMOv2_RS05650 and NITMOv2_RS16375 and NITMOv2_RS03785 and NITMOv2_RS16390 and NITMOv2_RS08075 and NITMOv2_RS04490 and NITMOv2_RS05625 and NITMOv2_RS03005 and NITMOv2_RS08080 and NITMOv2_RS20485 and NITMOv2_RS22290 and NITMOv2_RS15790 and NITMOv2_RS05605 and NITMOv2_RS05635 and NITMOv2_RS01455 and NITMOv2_RS05675 and NITMOv2_RS21070 and NITMOv2_RS10535 and NITMOv2_RS05660 and NITMOv2_RS05615 and NITMOv2_RS05720 and NITMOv2_RS05595 and NITMOv2_RS05690 and NITMOv2_RS14640 and NITMOv2_RS05630 and NITMOv2_RS05530 and (NITMOv2_RS01430 or NITMOv2_RS09985) and NITMOv2_RS16715 and NITMOv2_RS01470 and NITMOv2_RS05655 and NITMOv2_RS05575 and NITMOv2_RS01445 and NITMOv2_RS07720 and NITMOv2_RS08395 and NITMOv2_RS05620 and NITMOv2_RS04370 and NITMOv2_RS05555 and NITMOv2_RS01255 and NITMOv2_RS21055 and NITMOv2_RS06225 and NITMOv2_RS05610 and NITMOv2_RS01450 and NITMOv2_RS05725 and NITMOv2_RS15750 and NITMOv2_RS17030 and NITMOv2_RS03015 and NITMOv2_RS08380 and NITMOv2_RS05685 and NITMOv2_RS11410 and NITMOv2_RS20755 and NITMOv2_RS05640 and NITMOv2_RS05680 and NITMOv2_RS15735 and NITMOv2_RS05560 and NITMOv2_RS11485 and NITMOv2_RS01460

114. DNA replication (rxn13783_c0)
   <-> DNA replication  (cytosol)
   Genes: NITMOv2_RS04030 and NITMOv2_RS03885 and NITMOv2_RS03320 and NITMOv2_RS10605 and NITMOv2_RS00015 and (NITMOv2_RS03010 or NITMOv2_RS14080) and NITMOv2_RS00020 and NITMOv2_RS00890 and NITMOv2_RS06190 and (NITMOv2_RS00010 or NITMOv2_RS07090 or NITMOv2_RS14460) and (NITMOv2_RS06920 or NITMOv2_RS15785) and N_moscoviensis_SEED.CDS.5987 and NITMOv2_RS18905 and (NITMOv2_RS02990 or NITMOv2_RS07930 or NITMOv2_RS09420) and NITMOv2_RS00005 and NITMOv2_RS00720

115. RNA transcription (rxn13784_c0)
   <-> RNA transcription  (cytosol)
   Genes: (NITMOv2_RS01680 or NITMOv2_RS03890) and NITMOv2_RS05735 and (NITMOv2_RS20615 or NITMOv2_RS14175) and NITMOv2_RS03060 and NITMOv2_RS05565 and NITMOv2_RS01310 and NITMOv2_RS16380 and NITMOv2_RS17210 and N_moscoviensis_SEED.CDS.5856

116. Triphosphate phosphohydrolase (rxn00106_c0), EC 3.6.1.1, 3.6.1.25
   H2O + Triphosphate <-> Phosphate + PPi + 2 H+  (cytosol)
   Genes: unknown gene

117. Adenosine 3',5'-bisphosphate 3'(2')-phosphohydrolase (rxn00137_c0), EC 3.1.3.7
   H2O + Adenosine 3-5-bisphosphate <-> Phosphate + AMP  (cytosol)
   Genes: NITMOv2_RS22085

118. rxn00112 (rxn00112_c0), EC 1.13.12.-
   O2 + NH3 + Ubiquinol-8 -> H2O + H+ + Hydroxylamine + Ubiquinone-8  (cytosol)
   Genes: unknown gene Closed in the default model.

119. R10164 (rxn40000_c0)
   H2O + Hydroxylamine + 4 Ferricytochrome <-> 5 H+ + Nitrite + 4 Ferrocytochrome  (cytosol)
   Genes: unknown gene

120. R10164 (rxn40001_c0)
   2 H+ + 2 Ferrocytochrome + Ubiquinone-8 <-> 2 Ferricytochrome + Ubiquinol-8  (cytosol)
   Genes: unknown gene

121. R09083 (rxn40002_c0)
   O2 + FMNH2 -> D-Erythrose4-phosphate + Dimethylbenzimidazole + Dialurate  (cytosol)
   Genes: NITMOv2_RS07355

122. 4a-hydroxytetrahydrobiopterin hydro-lyase (rxn03236_c0), EC 4.2.1.96
   4a-Hydroxytetrahydrobiopterin <-> H2O + Dihydrobiopterin  (cytosol)
   Genes: NITMOv2_RS00175

123. ngam (NGAM_c0)
   H2O + ATP -> ADP + Phosphate + H+  (cytosol)

Genes: NITMOv2_RS01225, NITMOv2_RS03810, NITMOv2_RS03200, NITMOv2_RS03920, NITMOv2_RS03925, NITMOv2_RS09630, NITMOv2_RS03745, NITMOv2_RS03750, NITMOv2_RS18110, NITMOv2_RS08780, NITMOv2_RS03135, NITMOv2_RS03155, NITMOv2_RS08775, NITMOv2_RS03755, NITMOv2_RS07510, NITMOv2_RS07505, NITMOv2_RS21355, NITMOv2_RS03215, NITMOv2_RS21350, NITMOv2_RS18875, NITMOv2_RS13245, NITMOv2_RS03950, NITMOv2_RS06630, NITMOv2_RS13645, NITMOv2_RS15070, NITMOv2_RS09230, NITMOv2_RS07320, N_moscoviensis_SEED.CDS.5842, N_moscoviensis_SEED.CDS.5841, NITMOv2_RS08910, NITMOv2_RS09415, NITMOv2_RS06625, NITMOv2_RS04950, NITMOv2_RS01605, NITMOv2_RS05390, NITMOv2_RS20245, NITMOv2_RS20250, NITMOv2_RS09240, NITMOv2_RS09245, N_moscoviensis_SEED.CDS.6605, NITMOv2_RS09250, NITMOv2_RS09255, NITMOv2_RS09260, NITMOv2_RS09265, NITMOv2_RS06480, NITMOv2_RS04955, NITMOv2_RS21230, NITMOv2_RS15150, NITMOv2_RS03030, N_moscoviensis_SEED.CDS.880, NITMOv2_RS04960, NITMOv2_RS15155, NITMOv2_RS02935, NITMOv2_RS03935, NITMOv2_RS03940, NITMOv2_RS11080, NITMOv2_RS11060, NITMOv2_RS04560, NITMOv2_RS15860, NITMOv2_RS16330, NITMOv2_RS04360, NITMOv2_RS02215, NITMOv2_RS19035, NITMOv2_RS03930, NITMOv2_RS19885, NITMOv2_RS18830, NITMOv2_RS05740, NITMOv2_RS04495, NITMOv2_RS08155, NITMOv2_RS05580, NITMOv2_RS05670, NITMOv2_RS19835, NITMOv2_RS03025, NITMOv2_RS05665, NITMOv2_RS14635, NITMOv2_RS05645, NITMOv2_RS05730, NITMOv2_RS05695, NITMOv2_RS00525, NITMOv2_RS05600, NITMOv2_RS20590, NITMOv2_RS08060, NITMOv2_RS05650, NITMOv2_RS16375, NITMOv2_RS03785, NITMOv2_RS16390, NITMOv2_RS08075, NITMOv2_RS04490, NITMOv2_RS05625, NITMOv2_RS03005, NITMOv2_RS08080, NITMOv2_RS20485, NITMOv2_RS22290, NITMOv2_RS15790, NITMOv2_RS05605, NITMOv2_RS05635, NITMOv2_RS01455, NITMOv2_RS05675, NITMOv2_RS21070, NITMOv2_RS10535, NITMOv2_RS05660, NITMOv2_RS05615, NITMOv2_RS05720, NITMOv2_RS05595, NITMOv2_RS05690, NITMOv2_RS14640, NITMOv2_RS05630, NITMOv2_RS05530, NITMOv2_RS01430, NITMOv2_RS09985, NITMOv2_RS16715, NITMOv2_RS01470, NITMOv2_RS05655, NITMOv2_RS05575, NITMOv2_RS01445, NITMOv2_RS07720, NITMOv2_RS08395, NITMOv2_RS05620, NITMOv2_RS04370, NITMOv2_RS05555, NITMOv2_RS01255, NITMOv2_RS21055, NITMOv2_RS06225, NITMOv2_RS05610, NITMOv2_RS01450, NITMOv2_RS05725, NITMOv2_RS15750, NITMOv2_RS17030, NITMOv2_RS03015, NITMOv2_RS08380, NITMOv2_RS05685, NITMOv2_RS11410, NITMOv2_RS20755, NITMOv2_RS05640, NITMOv2_RS05680, NITMOv2_RS15735, NITMOv2_RS05560, NITMOv2_RS11485, NITMOv2_RS01460, NITMOv2_RS04030, NITMOv2_RS03885, NITMOv2_RS03320, NITMOv2_RS10605, NITMOv2_RS00015, NITMOv2_RS03010, NITMOv2_RS14080, NITMOv2_RS00020, NITMOv2_RS00890, NITMOv2_RS06190, NITMOv2_RS00010, NITMOv2_RS07090, NITMOv2_RS14460, NITMOv2_RS06920, NITMOv2_RS15785, N_moscoviensis_SEED.CDS.5987, NITMOv2_RS18905, NITMOv2_RS02990, NITMOv2_RS07930, NITMOv2_RS09420, NITMOv2_RS00005, NITMOv2_RS00720, NITMOv2_RS01680, NITMOv2_RS03890, NITMOv2_RS05735, NITMOv2_RS20615, NITMOv2_RS14175, NITMOv2_RS03060, NITMOv2_RS05565, NITMOv2_RS01310, NITMOv2_RS16380, NITMOv2_RS17210, N_moscoviensis_SEED.CDS.5856, NITMOv2_RS22085, NITMOv2_RS15695, NITMOv2_RS07355, NITMOv2_RS00175